Shewanella_baltica_S4_bc04_testmultiplegenomes (TheMEMOLab/SalmonMicrobialGenomeAtlas_SMGA): Fatty acid synthesis (part 1 of 2)
Organism: Shewanella baltica
82 reactions and 42 genes.

1. 10-methyl-3-hydroxy-dodecanoyl-ACP hydro-lyase (3HAD10M12)
   10-methyl-3-hydroxy-dodecanoyl-ACP → 10-methyl-trans-dodec-2-enoyl-ACP + H2O  (cytosol)
   Genes: Shewanella_baltica_S4_bc04__testmultiplegenomes.RAST.CDS.3947 or Shewanella_baltica_S4_bc04__testmultiplegenomes.RAST.CDS.2378

2. 11-methyl-3-hydroxy-dodecanoyl-ACP hydro-lyase (3HAD11M12)
   11-methyl-3-hydroxy-dodecanoyl-ACP → 11-methyl-trans-dodec-2-enoyl-ACP + H2O  (cytosol)
   Genes: Shewanella_baltica_S4_bc04__testmultiplegenomes.RAST.CDS.2378 or Shewanella_baltica_S4_bc04__testmultiplegenomes.RAST.CDS.3947

3. 3-hydroxyacyl-[acyl-carrier-protein] dehydratase (n-C12:1) (3HAD121), EC 4.2.1.61
   (R)-3-hydroxy-cis-dodec-5-enoyl-[acyl-carrier protein] → H2O + trans-3-cis-5-dodecenoyl-[acyl-carrier protein]  (cytosol)
   Genes: Shewanella_baltica_S4_bc04__testmultiplegenomes.RAST.CDS.2378 or Shewanella_baltica_S4_bc04__testmultiplegenomes.RAST.CDS.3947

4. 12-methyl-3-hydroxy-tetra-decanoyl-ACP hydro-lyase (3HAD12M14)
   12-methyl-3-hydroxy-tetra-decanoyl-ACP → 12-methyl-trans-tetra-dec-2-enoyl-ACP + H2O  (cytosol)
   Genes: Shewanella_baltica_S4_bc04__testmultiplegenomes.RAST.CDS.2378

5. 13-methyl-3-hydroxy-tetra-decanoyl-ACP hydro-lyase (3HAD13M14)
   13-methyl-3-hydroxy-tetra-decanoyl-ACP → 13-methyl-trans-tetra-dec-2-enoyl-ACP + H2O  (cytosol)
   Genes: Shewanella_baltica_S4_bc04__testmultiplegenomes.RAST.CDS.2378

6. 3-hydroxyacyl-[acyl-carrier-protein] dehydratase (n-C14:1) (3HAD141), EC 4.2.1.61
   (R)-3-hydroxy-cis-myristol-7-eoyl-[acyl-carrier protein] → H2O + trans-3-cis-7-myristoleoyl-[acyl-carrier protein]  (cytosol)
   Genes: Shewanella_baltica_S4_bc04__testmultiplegenomes.RAST.CDS.3947 or Shewanella_baltica_S4_bc04__testmultiplegenomes.RAST.CDS.2378

7. 14-methyl-3-hydroxy-hexa-decanoyl-ACP hydro-lyase (3HAD14M16)
   14-methyl-3-hydroxy-hexa-decanoyl-ACP → 14-methyl-trans-hexa-dec-2-enoyl-ACP + H2O  (cytosol)
   Genes: Shewanella_baltica_S4_bc04__testmultiplegenomes.RAST.CDS.3947 or Shewanella_baltica_S4_bc04__testmultiplegenomes.RAST.CDS.2378

8. 15-methyl-3-hydroxy-hexa-decanoyl-ACP hydro-lyase (3HAD15M16)
   15-methyl-3-hydroxy-hexa-decanoyl-ACP → 15-methyl-trans-hexa-dec-2-enoyl-ACP + H2O  (cytosol)
   Genes: Shewanella_baltica_S4_bc04__testmultiplegenomes.RAST.CDS.2378 or Shewanella_baltica_S4_bc04__testmultiplegenomes.RAST.CDS.3947

9. 3-hydroxyacyl-[acyl-carrier-protein] dehydratase (n-C16:1) (3HAD161), EC 4.2.1.61
   (R)-3-hydroxy-cis-palm-9-eoyl-[acyl-carrier protein] → H2O + trans-3-cis-9-palmitoleoyl-[acyl-carrier protein]  (cytosol)
   Genes: Shewanella_baltica_S4_bc04__testmultiplegenomes.RAST.CDS.2378

10. 3-hydroxyacyl-[acyl-carrier-protein] dehydratase (n-C18:1) (3HAD181), EC 4.2.1.61
   (R)-3-hydroxy-cis-vacc-11-enoyl-[acyl-carrier protein] → H2O + trans-3-cis-11-vacceoyl-[acyl-carrier protein]  (cytosol)
   Genes: Shewanella_baltica_S4_bc04__testmultiplegenomes.RAST.CDS.2378

11. 4-methyl-3-hydroxy-hexanoyl-ACP hydro-lyase (3HAD4M6)
   4-methyl-3-hydroxy-hexanoyl-ACP → 4-methyl-trans-hex-2-enoyl-ACP + H2O  (cytosol)
   Genes: Shewanella_baltica_S4_bc04__testmultiplegenomes.RAST.CDS.3947 or Shewanella_baltica_S4_bc04__testmultiplegenomes.RAST.CDS.2378

12. 5-methyl-3-hydroxy-hexanoyl-ACP hydro-lyase (3HAD5M6)
   5-methyl-3-hydroxy-hexanoyl-ACP → 5-methyl-trans-hex-2-enoyl-ACP + H2O  (cytosol)
   Genes: Shewanella_baltica_S4_bc04__testmultiplegenomes.RAST.CDS.3947 or Shewanella_baltica_S4_bc04__testmultiplegenomes.RAST.CDS.2378

13. 6-methyl-3-hydroxy-octanoyl-ACP hydro-lyase (3HAD6M8)
   6-methyl-3-hydroxy-octanoyl-ACP → 6-methyl-trans-oct-2-enoyl-ACP + H2O  (cytosol)
   Genes: Shewanella_baltica_S4_bc04__testmultiplegenomes.RAST.CDS.2378

14. 7-methyl-3-hydroxy-octanoyl-ACP hydro-lyase (3HAD7M8)
   7-methyl-3-hydroxy-octanoyl-ACP → 7-methyl-trans-oct-2-enoyl-ACP + H2O  (cytosol)
   Genes: Shewanella_baltica_S4_bc04__testmultiplegenomes.RAST.CDS.3947 or Shewanella_baltica_S4_bc04__testmultiplegenomes.RAST.CDS.2378

15. 8-methyl-3-hydroxy-decanoyl-ACP hydro-lyase (3HAD8M10)
   8-methyl-3-hydroxy-decanoyl-ACP → 8-methyl-trans-dec-2-enoyl-ACP + H2O  (cytosol)
   Genes: Shewanella_baltica_S4_bc04__testmultiplegenomes.RAST.CDS.2378

16. 9-methyl-3-hydroxy-decanoyl-ACP hydro-lyase (3HAD9M10)
   9-methyl-3-hydroxy-decanoyl-ACP → 9-methyl-trans-dec-2-enoyl-ACP + H2O  (cytosol)
   Genes: Shewanella_baltica_S4_bc04__testmultiplegenomes.RAST.CDS.2378

17. 3-oxoacyl-[acyl-carrier-protein] reductase (n-C10:0) (3OAR100), EC 1.1.1.100, 2.3.1.-, 2.3.1.85
   3-Oxodecanoyl-[acyl-carrier protein] + H+ + NADPH ⇌ (R)-3-Hydroxydecanoyl-[acyl-carrier protein] + NADP+  (cytosol)
   Genes: Shewanella_baltica_S4_bc04__testmultiplegenomes.RAST.CDS.5451 or Shewanella_baltica_S4_bc04__testmultiplegenomes.RAST.CDS.3519

18. 3-hydroxyacyl-[acyl-carrier-protein] dehydratase (n-C10:0) (3HAD100), EC 2.3.1.-, 2.3.1.85, 2.3.1.86
   (R)-3-Hydroxydecanoyl-[acyl-carrier protein] → H2O + trans-Dec-2-enoyl-[acyl-carrier protein]  (cytosol)
   Genes: Shewanella_baltica_S4_bc04__testmultiplegenomes.RAST.CDS.2378

19. enoyl-[acyl-carrier-protein] reductase (NADH) (n-C10:0) (EAR100x), EC 2.3.1.-
   H+ + NADH + trans-Dec-2-enoyl-[acyl-carrier protein] → Decanoyl-ACP (n-C10:0ACP) + NAD+  (cytosol)
   Genes: Shewanella_baltica_S4_bc04__testmultiplegenomes.RAST.CDS.3731

20. 3-oxoacyl-[acyl-carrier-protein] synthase (n-C12:0) (3OAS120), EC 2.3.1.86
   Decanoyl-ACP (n-C10:0ACP) + H+ + Malonyl-[acyl-carrier protein] → 3-Oxododecanoyl-[acyl-carrier protein] + acyl carrier protein + CO2  (cytosol)
   Genes: Shewanella_baltica_S4_bc04__testmultiplegenomes.RAST.CDS.2248 or Shewanella_baltica_S4_bc04__testmultiplegenomes.RAST.CDS.2132 or Shewanella_baltica_S4_bc04__testmultiplegenomes.RAST.CDS.3517 or (Shewanella_baltica_S4_bc04__testmultiplegenomes.RAST.CDS.5447 or Shewanella_baltica_S4_bc04__testmultiplegenomes.RAST.CDS.5448) or Shewanella_baltica_S4_bc04__testmultiplegenomes.RAST.CDS.5426

21. 3-oxoacyl-[acyl-carrier-protein] reductase (n-C12:0) (3OAR120), EC 1.1.1.100, 2.3.1.-, 2.3.1.85
   3-Oxododecanoyl-[acyl-carrier protein] + H+ + NADPH ⇌ (R)-3-Hydroxydodecanoyl-[acyl-carrier protein] + NADP+  (cytosol)
   Genes: Shewanella_baltica_S4_bc04__testmultiplegenomes.RAST.CDS.3519

22. 3-hydroxyacyl-[acyl-carrier-protein] dehydratase (n-C12:0) (3HAD120), EC 2.3.1.-, 2.3.1.85, 2.3.1.86
   (R)-3-Hydroxydodecanoyl-[acyl-carrier protein] → H2O + trans-Dodec-2-enoyl-[acyl-carrier protein]  (cytosol)
   Genes: Shewanella_baltica_S4_bc04__testmultiplegenomes.RAST.CDS.3947 or Shewanella_baltica_S4_bc04__testmultiplegenomes.RAST.CDS.2378

23. enoyl-[acyl-carrier-protein] reductase (NADH) (n-C12:0) (EAR120x), EC 2.3.1.-
   H+ + NADH + trans-Dodec-2-enoyl-[acyl-carrier protein] → Dodecanoyl-ACP (n-C12:0ACP) + NAD+  (cytosol)
   Genes: Shewanella_baltica_S4_bc04__testmultiplegenomes.RAST.CDS.3731

24. 3-oxoacyl-[acyl-carrier-protein] synthase (n-C14:0) (3OAS140), EC 2.3.1.86
   Dodecanoyl-ACP (n-C12:0ACP) + H+ + Malonyl-[acyl-carrier protein] → 3-Oxotetradecanoyl-[acyl-carrier protein] + acyl carrier protein + CO2  (cytosol)
   Genes: Shewanella_baltica_S4_bc04__testmultiplegenomes.RAST.CDS.2248 or Shewanella_baltica_S4_bc04__testmultiplegenomes.RAST.CDS.2132 or Shewanella_baltica_S4_bc04__testmultiplegenomes.RAST.CDS.3517 or (Shewanella_baltica_S4_bc04__testmultiplegenomes.RAST.CDS.5448 or Shewanella_baltica_S4_bc04__testmultiplegenomes.RAST.CDS.5447) or Shewanella_baltica_S4_bc04__testmultiplegenomes.RAST.CDS.5426

25. 3-oxoacyl-[acyl-carrier-protein] reductase (n-C14:0) (3OAR140), EC 1.1.1.100, 2.3.1.-, 2.3.1.85
   3-Oxotetradecanoyl-[acyl-carrier protein] + H+ + NADPH ⇌ (R)-3-Hydroxytetradecanoyl-[acyl-carrier protein] + NADP+  (cytosol)
   Genes: Shewanella_baltica_S4_bc04__testmultiplegenomes.RAST.CDS.3519

26. 3-hydroxyacyl-[acyl-carrier-protein] dehydratase (n-C14:0) (3HAD140), EC 2.3.1.-, 2.3.1.85, 2.3.1.86
   (R)-3-Hydroxytetradecanoyl-[acyl-carrier protein] → H2O + trans-Tetradec-2-enoyl-[acyl-carrier protein]  (cytosol)
   Genes: Shewanella_baltica_S4_bc04__testmultiplegenomes.RAST.CDS.2378

27. enoyl-[acyl-carrier-protein] reductase (NADH) (n-C14:0) (EAR140x), EC 2.3.1.-
   H+ + NADH + trans-Tetradec-2-enoyl-[acyl-carrier protein] → Myristoyl-ACP (n-C14:0ACP) + NAD+  (cytosol)
   Genes: Shewanella_baltica_S4_bc04__testmultiplegenomes.RAST.CDS.3731

28. 3-oxoacyl-[acyl-carrier-protein] synthase (n-C16:0) (3OAS160), EC 2.3.1.86
   H+ + Malonyl-[acyl-carrier protein] + Myristoyl-ACP (n-C14:0ACP) → 3-Oxohexadecanoyl-[acyl-carrier protein] + acyl carrier protein + CO2  (cytosol)
   Genes: Shewanella_baltica_S4_bc04__testmultiplegenomes.RAST.CDS.2248 or Shewanella_baltica_S4_bc04__testmultiplegenomes.RAST.CDS.2132 or (Shewanella_baltica_S4_bc04__testmultiplegenomes.RAST.CDS.5453 or Shewanella_baltica_S4_bc04__testmultiplegenomes.RAST.CDS.5452 or Shewanella_baltica_S4_bc04__testmultiplegenomes.RAST.CDS.5454) or Shewanella_baltica_S4_bc04__testmultiplegenomes.RAST.CDS.3517 or (Shewanella_baltica_S4_bc04__testmultiplegenomes.RAST.CDS.5448 or Shewanella_baltica_S4_bc04__testmultiplegenomes.RAST.CDS.5447) or Shewanella_baltica_S4_bc04__testmultiplegenomes.RAST.CDS.5426

29. 3-oxoacyl-[acyl-carrier-protein] reductase (n-C16:0) (3OAR160), EC 1.1.1.100, 2.3.1.-, 2.3.1.85
   3-Oxohexadecanoyl-[acyl-carrier protein] + H+ + NADPH ⇌ R-3-hydroxypalmitoyl-[acyl-carrier protein] + NADP+  (cytosol)
   Genes: Shewanella_baltica_S4_bc04__testmultiplegenomes.RAST.CDS.5451 or Shewanella_baltica_S4_bc04__testmultiplegenomes.RAST.CDS.3519

30. 3-hydroxyacyl-[acyl-carrier-protein] dehydratase (n-C16:0) (3HAD160), EC 2.3.1.-, 2.3.1.85, 2.3.1.86
   R-3-hydroxypalmitoyl-[acyl-carrier protein] → H2O + trans-Hexadec-2-enoyl-[acyl-carrier protein]  (cytosol)
   Genes: Shewanella_baltica_S4_bc04__testmultiplegenomes.RAST.CDS.3947 or Shewanella_baltica_S4_bc04__testmultiplegenomes.RAST.CDS.2378

31. enoyl-[acyl-carrier-protein] reductase (NADH) (n-C16:0) (EAR160x), EC 1.3.1.9
   H+ + NADH + trans-Hexadec-2-enoyl-[acyl-carrier protein] → NAD+ + Palmitoyl-ACP (n-C16:0ACP)  (cytosol)
   Genes: Shewanella_baltica_S4_bc04__testmultiplegenomes.RAST.CDS.3731

32. 3-oxoacyl-[acyl-carrier-protein] synthase (n-C18:0) (3OAS180), EC 2.3.1.41
   H+ + Malonyl-[acyl-carrier protein] + Palmitoyl-ACP (n-C16:0ACP) → 3-Oxooctadecanoyl-[acyl-carrier protein] + acyl carrier protein + CO2  (cytosol)
   Genes: Shewanella_baltica_S4_bc04__testmultiplegenomes.RAST.CDS.2248 or Shewanella_baltica_S4_bc04__testmultiplegenomes.RAST.CDS.2132 or Shewanella_baltica_S4_bc04__testmultiplegenomes.RAST.CDS.3517 or (Shewanella_baltica_S4_bc04__testmultiplegenomes.RAST.CDS.5448 or Shewanella_baltica_S4_bc04__testmultiplegenomes.RAST.CDS.5447) or Shewanella_baltica_S4_bc04__testmultiplegenomes.RAST.CDS.5426

33. 3-oxoacyl-[acyl-carrier-protein] reductase (n-C18:0) (3OAR180), EC 1.1.1.100
   3-Oxooctadecanoyl-[acyl-carrier protein] + H+ + NADPH ⇌ (R)-3-Hydroxyoctadecanoyl-[acyl-carrier protein] + NADP+  (cytosol)
   Genes: Shewanella_baltica_S4_bc04__testmultiplegenomes.RAST.CDS.3519

34. 3-hydroxyacyl-[acyl-carrier-protein] dehydratase (n-C18:0) (3HAD180), EC 2.3.1.-, 4.2.1.-, 4.2.1.61
   (R)-3-Hydroxyoctadecanoyl-[acyl-carrier protein] → H2O + trans-octadec-2-enoyl-[acyl-carrier protein]  (cytosol)
   Genes: Shewanella_baltica_S4_bc04__testmultiplegenomes.RAST.CDS.3947

35. acyl-[acyl-carrier-protein] synthetase  (n-C14:1) (AACPS2), EC 6.2.1.20
   acyl carrier protein + ATP + tetradecenoate (n-C14:1) → AMP + Diphosphate + cis-tetradec-7-enoyl-[acyl-carrier protein] (n-C14:1)  (cytosol)
   Genes: Shewanella_baltica_S4_bc04__testmultiplegenomes.RAST.CDS.3518 or Shewanella_baltica_S4_bc04__testmultiplegenomes.RAST.CDS.5429 or Shewanella_baltica_S4_bc04__testmultiplegenomes.RAST.CDS.5428

36. acyl-[acyl-carrier-protein] synthetase  (n-C16:0) (AACPS3), EC 6.2.1.20
   acyl carrier protein + ATP + Hexadecanoate (n-C16:0) → AMP + Palmitoyl-ACP (n-C16:0ACP) + Diphosphate  (cytosol)
   Genes: Shewanella_baltica_S4_bc04__testmultiplegenomes.RAST.CDS.314 or Shewanella_baltica_S4_bc04__testmultiplegenomes.RAST.CDS.315

37. acyl-[acyl-carrier-protein] synthetase  (n-C16:1) (AACPS4)
   acyl carrier protein + ATP + Hexadecenoate (n-C16:1) → AMP + cis-hexadec-9-enoyl-[acyl-carrier protein] (n-C16:1) + Diphosphate  (cytosol)
   Genes: (Shewanella_baltica_S4_bc04__testmultiplegenomes.RAST.CDS.315 or Shewanella_baltica_S4_bc04__testmultiplegenomes.RAST.CDS.314) or (Shewanella_baltica_S4_bc04__testmultiplegenomes.RAST.CDS.3518 or Shewanella_baltica_S4_bc04__testmultiplegenomes.RAST.CDS.5429 or Shewanella_baltica_S4_bc04__testmultiplegenomes.RAST.CDS.5428)

38. acyl-[acyl-carrier-protein] synthetase  (n-C12:0) (AACPS7), EC 6.2.1.
   acyl carrier protein + ATP + laurate → AMP + Dodecanoyl-ACP (n-C12:0ACP) + Diphosphate  (cytosol)
   Genes: (Shewanella_baltica_S4_bc04__testmultiplegenomes.RAST.CDS.3518 or Shewanella_baltica_S4_bc04__testmultiplegenomes.RAST.CDS.5429 or Shewanella_baltica_S4_bc04__testmultiplegenomes.RAST.CDS.5428) or (Shewanella_baltica_S4_bc04__testmultiplegenomes.RAST.CDS.315 or Shewanella_baltica_S4_bc04__testmultiplegenomes.RAST.CDS.314)

39. acyl-[acyl-carrier-protein] synthetase  (n-C10:0) (AACPS8), EC 6.2.1.20
   acyl carrier protein + ATP + Decanoate (n-C10:0) → AMP + Decanoyl-ACP (n-C10:0ACP) + Diphosphate  (cytosol)
   Genes: (Shewanella_baltica_S4_bc04__testmultiplegenomes.RAST.CDS.315 or Shewanella_baltica_S4_bc04__testmultiplegenomes.RAST.CDS.314) or (Shewanella_baltica_S4_bc04__testmultiplegenomes.RAST.CDS.5429 or Shewanella_baltica_S4_bc04__testmultiplegenomes.RAST.CDS.3518 or Shewanella_baltica_S4_bc04__testmultiplegenomes.RAST.CDS.5428)

40. acyl-[acyl-carrier-protein] synthetase  (n-C8:0) (AACPS9), EC 6.2.1.
   acyl carrier protein + ATP + octanoate (n-C8:0) → AMP + Octanoyl-ACP (n-C8:0ACP) + Diphosphate  (cytosol)
   Genes: Shewanella_baltica_S4_bc04__testmultiplegenomes.RAST.CDS.314 or Shewanella_baltica_S4_bc04__testmultiplegenomes.RAST.CDS.315

41. acyl-CoA dehydrogenase (hexanoyl-CoA) (ACOAD2f), EC 1.3.99.3
   FAD + Hexanoyl-CoA (n-C6:0CoA) ⇌ FADH2 + trans-Hex-2-enoyl-CoA  (cytosol)
   Genes: (Shewanella_baltica_S4_bc04__testmultiplegenomes.RAST.CDS.3030 or Shewanella_baltica_S4_bc04__testmultiplegenomes.RAST.CDS.3031) or (Shewanella_baltica_S4_bc04__testmultiplegenomes.RAST.CDS.3117 or Shewanella_baltica_S4_bc04__testmultiplegenomes.RAST.CDS.3118) or Shewanella_baltica_S4_bc04__testmultiplegenomes.RAST.CDS.2846

42. 3-hydroxyacyl-CoA dehydratase (3-hydroxyhexanoyl-CoA) (ECOAH2), EC 4.2.1.17, 4.2.1.74
   (S)-3-Hydroxyhexanoyl-CoA ⇌ H2O + trans-Hex-2-enoyl-CoA  (cytosol)
   Genes: (Shewanella_baltica_S4_bc04__testmultiplegenomes.RAST.CDS.3895 or Shewanella_baltica_S4_bc04__testmultiplegenomes.RAST.CDS.3894) or (Shewanella_baltica_S4_bc04__testmultiplegenomes.RAST.CDS.26 or Shewanella_baltica_S4_bc04__testmultiplegenomes.RAST.CDS.4923 or Shewanella_baltica_S4_bc04__testmultiplegenomes.RAST.CDS.2113 or Shewanella_baltica_S4_bc04__testmultiplegenomes.RAST.CDS.4924 or Shewanella_baltica_S4_bc04__testmultiplegenomes.RAST.CDS.2114 or Shewanella_baltica_S4_bc04__testmultiplegenomes.RAST.CDS.811)

43. acyl-CoA dehydrogenase (octanoyl-CoA) (ACOAD3f), EC 1.3.3.6, 1.3.8.7, 1.3.8.8
   FAD + Octanoyl-CoA (n-C8:0CoA) ⇌ FADH2 + trans-Oct-2-enoyl-CoA  (cytosol)
   Genes: (Shewanella_baltica_S4_bc04__testmultiplegenomes.RAST.CDS.3030 or Shewanella_baltica_S4_bc04__testmultiplegenomes.RAST.CDS.3031) or (Shewanella_baltica_S4_bc04__testmultiplegenomes.RAST.CDS.3118 or Shewanella_baltica_S4_bc04__testmultiplegenomes.RAST.CDS.3117)

44. 3-hydroxyacyl-CoA dehydratase (3-hydroxyoctanoyl-CoA) (ECOAH3), EC 4.2.1.17, 4.2.1.74
   (S)-3-Hydroxyoctanoyl-CoA ⇌ H2O + trans-Oct-2-enoyl-CoA  (cytosol)
   Genes: (Shewanella_baltica_S4_bc04__testmultiplegenomes.RAST.CDS.2113 or Shewanella_baltica_S4_bc04__testmultiplegenomes.RAST.CDS.26 or Shewanella_baltica_S4_bc04__testmultiplegenomes.RAST.CDS.4923 or Shewanella_baltica_S4_bc04__testmultiplegenomes.RAST.CDS.811 or Shewanella_baltica_S4_bc04__testmultiplegenomes.RAST.CDS.2114 or Shewanella_baltica_S4_bc04__testmultiplegenomes.RAST.CDS.4924) or (Shewanella_baltica_S4_bc04__testmultiplegenomes.RAST.CDS.3894 or Shewanella_baltica_S4_bc04__testmultiplegenomes.RAST.CDS.3895)

45. acyl-CoA dehydrogenase (decanoyl-CoA) (ACOAD4f), EC 1.3.99.3
   Decanoyl-CoA (n-C10:0CoA) + FAD ⇌ trans-Dec-2-enoyl-CoA + FADH2  (cytosol)
   Genes: (Shewanella_baltica_S4_bc04__testmultiplegenomes.RAST.CDS.3030 or Shewanella_baltica_S4_bc04__testmultiplegenomes.RAST.CDS.3031) or (Shewanella_baltica_S4_bc04__testmultiplegenomes.RAST.CDS.3117 or Shewanella_baltica_S4_bc04__testmultiplegenomes.RAST.CDS.3118)

46. 3-hydroxyacyl-CoA dehydratase (3-hydroxydecanoyl-CoA) (ECOAH4), EC 4.2.1.17, 4.2.1.74
   (S)-3-Hydroxydecanoyl-CoA ⇌ trans-Dec-2-enoyl-CoA + H2O  (cytosol)
   Genes: (Shewanella_baltica_S4_bc04__testmultiplegenomes.RAST.CDS.4924 or Shewanella_baltica_S4_bc04__testmultiplegenomes.RAST.CDS.2114 or Shewanella_baltica_S4_bc04__testmultiplegenomes.RAST.CDS.811 or Shewanella_baltica_S4_bc04__testmultiplegenomes.RAST.CDS.26 or Shewanella_baltica_S4_bc04__testmultiplegenomes.RAST.CDS.4923 or Shewanella_baltica_S4_bc04__testmultiplegenomes.RAST.CDS.2113) or (Shewanella_baltica_S4_bc04__testmultiplegenomes.RAST.CDS.3895 or Shewanella_baltica_S4_bc04__testmultiplegenomes.RAST.CDS.3894)

47. acyl-CoA dehydrogenase (dodecanoyl-CoA) (ACOAD5f), EC 1.3.3.6, 1.3.8.7, 1.3.8.8
   Dodecanoyl-CoA (n-C12:0CoA) + FAD ⇌ trans-Dodec-2-enoyl-CoA + FADH2  (cytosol)
   Genes: Shewanella_baltica_S4_bc04__testmultiplegenomes.RAST.CDS.3031 or Shewanella_baltica_S4_bc04__testmultiplegenomes.RAST.CDS.3030

48. 3-hydroxyacyl-CoA dehydratase (3-hydroxydodecanoyl-CoA) (ECOAH5), EC 4.2.1.17, 4.2.1.74
   (S)-3-Hydroxydodecanoyl-CoA ⇌ trans-Dodec-2-enoyl-CoA + H2O  (cytosol)
   Genes: (Shewanella_baltica_S4_bc04__testmultiplegenomes.RAST.CDS.4923 or Shewanella_baltica_S4_bc04__testmultiplegenomes.RAST.CDS.26 or Shewanella_baltica_S4_bc04__testmultiplegenomes.RAST.CDS.2113 or Shewanella_baltica_S4_bc04__testmultiplegenomes.RAST.CDS.4924 or Shewanella_baltica_S4_bc04__testmultiplegenomes.RAST.CDS.2114 or Shewanella_baltica_S4_bc04__testmultiplegenomes.RAST.CDS.811) or (Shewanella_baltica_S4_bc04__testmultiplegenomes.RAST.CDS.3895 or Shewanella_baltica_S4_bc04__testmultiplegenomes.RAST.CDS.3894)

49. 3-hydroxyacyl-CoA dehydratase (3-hydroxyisobutyryl-CoA) (ECOAH12), EC 4.2.1.17
   2-Methylprop-2-enoyl-CoA + H2O → (S)-3-Hydroxyisobutyryl-CoA  (cytosol)
   Genes: Shewanella_baltica_S4_bc04__testmultiplegenomes.RAST.CDS.4924 or Shewanella_baltica_S4_bc04__testmultiplegenomes.RAST.CDS.2114 or Shewanella_baltica_S4_bc04__testmultiplegenomes.RAST.CDS.811 or Shewanella_baltica_S4_bc04__testmultiplegenomes.RAST.CDS.4923 or Shewanella_baltica_S4_bc04__testmultiplegenomes.RAST.CDS.26 or Shewanella_baltica_S4_bc04__testmultiplegenomes.RAST.CDS.2113

50. 3-hydroxyacyl-CoA dehydratase (3-hydroxytetradecanoyl-CoA) (ECOAH6), EC 4.2.1.17, 4.2.1.74
   (S)-3-Hydroxytetradecanoyl-CoA ⇌ H2O + trans-Tetradec-2-enoyl-CoA  (cytosol)
   Genes: (Shewanella_baltica_S4_bc04__testmultiplegenomes.RAST.CDS.4924 or Shewanella_baltica_S4_bc04__testmultiplegenomes.RAST.CDS.2114 or Shewanella_baltica_S4_bc04__testmultiplegenomes.RAST.CDS.811 or Shewanella_baltica_S4_bc04__testmultiplegenomes.RAST.CDS.4923 or Shewanella_baltica_S4_bc04__testmultiplegenomes.RAST.CDS.26 or Shewanella_baltica_S4_bc04__testmultiplegenomes.RAST.CDS.2113) or (Shewanella_baltica_S4_bc04__testmultiplegenomes.RAST.CDS.3894 or Shewanella_baltica_S4_bc04__testmultiplegenomes.RAST.CDS.3895)